Amino sugar and nucleotide sugar metabolism in Alistipes senegalensis JC50
Subsystem of . (ModelSEED/MicrobiomeNotebooks), a genome-scale metabolic model of Alistipes senegalensis JC50. It holds 11 reactions and 13 genes.
The model file names no subsystems; reactions are grouped by the subsystem or pathway that their identifiers have in BiGG, VMH, KEGG or MetaCyc, so a group may be only a fragment of its pathway.

1. N-Acetylneuraminate pyruvate-lyase (N-acetyl-D-mannosamine-forming) (rxn01322_c0), EC 2.7.1.59, 4.1.3.3, 4.2.1.66
   Neu5Ac ⇌ Pyruvate + N-Acetyl-D-mannosamine  (cytosol)
   Genes: DBJPFP_07535

2. N-acetyl-D-glucosamine 2-epimerase (rxn00897_c0), EC 2.7.1.59, 5.1.3.8
   N-Acetyl-D-glucosamine ⇌ N-Acetyl-D-mannosamine  (cytosol)
   Genes: DBJPFP_03865

3. N-acetylmuramate 6-phosphate hydro-lyase (N-acetyl-D-glucosamine 6-phosphate forming) (rxn08044_c0), EC 4.2.1.126
   H2O + MurNAc 6-phosphate ⇌ H+ + D-Lactate + N-Acetyl-D-glucosamine 6-phosphate  (cytosol)
   Genes: DBJPFP_02245

4. N-Acetyl-D-glucosamine-6-phosphate amidohydrolase (rxn01484_c0), EC 3.5.1.25
   H2O + N-Acetyl-D-glucosamine 6-phosphate ⇌ Acetate + D-Glucosamine phosphate  (cytosol)
   Genes: DBJPFP_07215

5. D-glucosamine-6-phosphate aminohydrolase (ketol isomerizing) (rxn00552_c0), EC 3.5.99.6
   H2O + D-Glucosamine phosphate → NH3 + D-fructose-6-phosphate  (cytosol)
   Genes: DBJPFP_01400 or DBJPFP_01405 or DBJPFP_07205

6. D-Glucosamine 1-phosphate 1,6-phosphomutase (rxn01485_c0), EC 5.4.2.10
   D-Glucosamine1-phosphate ⇌ D-Glucosamine phosphate  (cytosol)
   Genes: DBJPFP_14805

7. UDP-N-acetylmuramate:NADP+ oxidoreductase (rxn02285_c0), EC 1.1.1.158, 1.3.1.98
   NADP + UDP-MurNAc ⇌ NADPH + H+ + UDP-N-acetylglucosamine enolpyruvate  (cytosol)
   Genes: DBJPFP_09965 or DBJPFP_09965

8. Phosphoenolpyruvate:UDP-N-acetyl-D-glucosamine 1-carboxyvinyl-transferase (rxn00461_c0), EC 2.5.1.7
   UDP-N-acetylglucosamine + Phosphoenolpyruvate → Phosphate + UDP-N-acetylglucosamine enolpyruvate  (cytosol)
   Genes: DBJPFP_07765

9. chitobiose N-acetylglucosaminohydrolase (rxn00016_c0), EC 3.2.1.52
   H2O + Chitobiose → 2 N-Acetyl-D-glucosamine  (cytosol)
   Genes: DBJPFP_01495 or DBJPFP_05225 or DBJPFP_15000

10. UDP-N-acetyl-D-glucosamine 4-epimerase (rxn00295_c0), EC 5.1.3.2, 5.1.3.7
   UDP-N-acetylglucosamine → UDP-N-acetyl-D-galactosamine  (cytosol)

11. Acetyl-CoA:D-glucosamine-1-phosphate N-acetyltransferase (rxn03638_c0), EC 2.3.1.157
   Acetyl-CoA + D-Glucosamine1-phosphate → CoA + H+ + N-Acetyl-D-glucosamine1-phosphate  (cytosol)